Generated by homology with MetaCyc database (JunGeng/Microbiota-D3): ethanolamine utilization
Organism: Turicibacter sanguinis
4 reactions and 4 genes.

1. alcohol dehydrogenase;ethanol dehydrogenase;NAD-dependent alcohol dehydrogenase;ethanol:NAD+ oxidoreductase (ALCOHOL-DEHYDROG-RXN), EC 1.1.1.1
   ethanol + NAD+ <=> acetaldehyde + NADH + H+  (system)
   Genes: WP_055275293.1 or WP_055276357.1

2. acetaldehyde dehydrogenase (acylating);acetaldehyde dehydrogenase (acetylating);acylating aldehyde dehydrogenase (ACETALD-DEHYDROG-RXN), EC 1.2.1.10
   acetaldehyde + coenzyme A + NAD+ <=> acetyl-CoA + NADH + H+  (system)
   Genes: WP_055275293.1 or WP_055276357.1

3. phosphate acetyltransferase;phosphotransacetylase (PHOSACETYLTRANS-RXN), EC 2.3.1.8
   acetyl-CoA + phosphate <=> acetyl phosphate + coenzyme A  (system)
   Genes: WP_055242926.1

4. acetate kinase (ACETATEKIN-RXN), EC 2.7.2.1
   acetate + ATP <=> acetyl phosphate + ADP  (system)
   Genes: WP_055276481.1